Cardiolipin Biosynthesis CL(i-12:0/i-12:0/i-19:0/a-21:0) (SMP0051300, PW052208)

Organism: Homo sapiens
Category: Metabolite Pathway / Disease

Summary
Cardiolipin (CL) is an important component of the inner mitochondrial membrane where it constitutes about 20% of the total lipid composition. It is essential for the optimal function of numerous enzymes that are involved in mitochondrial energy metabolism. (Wikipedia) Cardiolipin biosynthesis occurs mainly in the mitochondria, but there also exists an alternative synthesis route for CDP-diacylglycerol that takes place in the endoplasmic reticulum. This second route may supplement this pathway. All membrane-localized enzymes are coloured dark green in the image. First, dihydroxyacetone phosphate (or glycerone phosphate) from glycolysis is used by the cytosolic enzyme glycerol-3-phosphate dehydrogenase [NAD(+)] to synthesize sn-glycerol 3-phosphate. Second, the mitochondrial outer membrane enzyme glycerol-3-phosphate acyltransferase esterifies an acyl-group to the sn-1 position of sn-glycerol 3-phosphate to form 1-acyl-sn-glycerol 3-phosphate (lysophosphatidic acid or LPA). Third, the enzyme 1-acyl-sn-glycerol-3-phosphate acyltransferase converts LPA into phosphatidic acid (PA or 1,2-diacyl-sn-glycerol 3-phosphate) by esterifying an acyl-group to the sn-2 position of the glycerol backbone. PA is then transferred to the inner mitochondrial membrane to continue cardiolipin synthesis. Fourth, magnesium-dependent phosphatidate cytidylyltransferase catalyzes the conversion of PA into CDP-diacylglycerol. Fifth, CDP-diacylglycerol--glycerol-3-phosphate 3-phosphatidyltransferase synthesizes phosphatidylglycerophosphate (PGP). Sixth, phosphatidylglycerophosphatase and protein-tyrosine phosphatase dephosphorylates PGP to form phosphatidylglycerol (PG). Last, cardiolipin synthase catalyzes the synthesis of cardiolipin by transferring a phosphatidyl group from a second CDP-diacylglycerol to PG. It requires a divalent metal cation cofactor. Newly synthesized cardiolipins undergo remodeling, a process carried out by the enzyme tafazzin. A mutated tafazzin gene disrupts this post-synthetic remodeling and causes Barth syndrome (BTHS), an X-linked human disease (PMID: 16973164). BTHS patients seem to lack acyl specificity and consequently, many potential cardiolipin species can exist (PMID: 16226238).

Steps
1. NADH + Dihydroxyacetone phosphate + Hydrogen Ion => NAD + Glycerol 3-phosphate; catalyst: Glycerol-3-phosphate dehydrogenase [NAD(+)], cytoplasmic (GPD1)
2. Isododecanoyl-CoA + Glycerol 3-phosphate => Coenzyme A + LPA(i-12:0/0:0); catalyst: Glycerol-3-phosphate acyltransferase 1, mitochondrial (GPAM)
3. LPA(i-12:0/0:0) + Isododecanoyl-CoA => Coenzyme A + PA(i-12:0/i-12:0); catalyst: 1-acyl-sn-glycerol-3-phosphate acyltransferase epsilon (AGPAT5)
4. PA(i-12:0/i-12:0) + Cytidine triphosphate => Pyrophosphate + CDP-DG(i-12:0/i-12:0); catalyst: Phosphatidate cytidylyltransferase 2 (CDS2); EC 2.7.7.41
5. CDP-DG(i-12:0/i-12:0) + Glycerol 3-phosphate => Cytidine monophosphate + PGP(i-12:0/i-12:0); catalyst: CDP-diacylglycerol--glycerol-3-phosphate 3-phosphatidyltransferase, mitochondrial (PGS1); EC 2.7.8.5
6. Water + PGP(i-12:0/i-12:0) => PG(i-12:0/i-12:0) + Phosphate; catalyst: Phosphatidylglycerophosphatase and protein-tyrosine phosphatase 1 (PTPMT1)
7. PG(i-12:0/i-12:0) + CDP-DG(i-19:0/a-21:0) => Cytidine monophosphate + CL(i-12:0/i-12:0/i-19:0/a-21:0); catalyst: Cardiolipin synthase (CRLS1)

Linked pathways
Glycolysis via Dihydroxyacetone phosphate

Proteins
Phosphatidate cytidylyltransferase 2 (CDS2, O95674); Cardiolipin synthase (CRLS1, Q9UJA2); CDP-diacylglycerol--glycerol-3-phosphate 3-phosphatidyltransferase, mitochondrial (PGS1, Q32NB8); Glycerol-3-phosphate acyltransferase 1, mitochondrial (GPAM, Q9HCL2); Glycerol-3-phosphate dehydrogenase [NAD(+)], cytoplasmic (GPD1, P21695); Phosphatidylglycerophosphatase and protein-tyrosine phosphatase 1 (PTPMT1, Q8WUK0); 1-acyl-sn-glycerol-3-phosphate acyltransferase epsilon (AGPAT5, Q9NUQ2)

Metabolites
CDP-DG(i-12:0/i-12:0); CDP-DG(i-19:0/a-21:0); CL(i-12:0/i-12:0/i-19:0/a-21:0); Coenzyme A; Cytidine monophosphate; Cytidine triphosphate; Dihydroxyacetone phosphate; Glycerol 3-phosphate; Hydrogen Ion; Isododecanoyl-CoA; LPA(i-12:0/0:0); NAD; NADH; PA(i-12:0/i-12:0); PG(i-12:0/i-12:0); PGP(i-12:0/i-12:0); Phosphate; Pyrophosphate; Water

References
PMID 16678169, PMID 21173190, PMID 22409430, PMID 18238778, PMID 16460752, PMID 24549054, PMID 7772607, PMID 14702039, PMID 17974005